One subsystem of Path2Models BMID000000140472, a genome-scale metabolic model of Staphylococcus aureus (strain USA300 / TCH1516): 1 reaction and 3 genes.
The model assigns no subsystems; reactions are grouped by the KEGG pathway of their KEGG reaction, so a group may be only a fragment of its pathway. Arrows are two-way because the pipeline did not curate directions.

- H2O + perillyl aldehyde + NAD(+) ⇌ 2 H(+) + NADH(2-) + perillate in the intracellular. Aldehyde:NAD+ oxidoreductase (EC 1.2.1.3), encoded by USA300HOU_0181 or USA300HOU_1923 or USA300HOU_2110.

Subsystem: Limonene and pinene degradation